Cardiolipin Biosynthesis CL(i-12:0/13:0/i-17:0/25:0) (SMP0306326)

Organism: Mus musculus
Category: Metabolite Pathway / Metabolic

Summary
Cardiolipin (CL) is an important component of the inner mitochondrial membrane where it constitutes about 20% of the total lipid composition. It is essential for the optimal function of numerous enzymes that are involved in mitochondrial energy metabolism (Wikipedia). Cardiolipin biosynthesis occurs mainly in the mitochondria, but there also exists an alternative synthesis route for CDP-diacylglycerol that takes place in the endoplasmic reticulum. This second route may supplement this pathway. All membrane-localized enzymes are coloured dark green in the image. First, dihydroxyacetone phosphate (or glycerone phosphate) from glycolysis is used by the cytosolic enzyme glycerol-3-phosphate dehydrogenase [NAD(+)] to synthesize sn-glycerol 3-phosphate. Second, the mitochondrial outer membrane enzyme glycerol-3-phosphate acyltransferase esterifies an acyl-group to the sn-1 position of sn-glycerol 3-phosphate to form 1-acyl-sn-glycerol 3-phosphate (lysophosphatidic acid or LPA). Third, the enzyme 1-acyl-sn-glycerol-3-phosphate acyltransferase converts LPA into phosphatidic acid (PA or 1,2-diacyl-sn-glycerol 3-phosphate) by esterifying an acyl-group to the sn-2 position of the glycerol backbone. PA is then transferred to the inner mitochondrial membrane to continue cardiolipin synthesis. Fourth, magnesium-dependent phosphatidate cytidylyltransferase catalyzes the conversion of PA into CDP-diacylglycerol. Fifth, CDP-diacylglycerol--glycerol-3-phosphate 3-phosphatidyltransferase synthesizes phosphatidylglycerophosphate (PGP). Sixth, phosphatidylglycerophosphatase and protein-tyrosine phosphatase dephosphorylates PGP to form phosphatidylglycerol (PG). Last, cardiolipin synthase catalyzes the synthesis of cardiolipin by transferring a phosphatidyl group from a second CDP-diacylglycerol to PG. It requires a divalent metal cation cofactor.

Reactions among these elements
1. Dihydroxyacetone phosphate + NADH => Glycerol 3-phosphate + NAD; catalysed by Glycerol-3-phosphate dehydrogenase [NAD(+)], cytoplasmic (Gpd1)
2. Isododecanoyl-CoA + Glycerol 3-phosphate => Coenzyme A + LysoPA(i-12:0/0:0); catalysed by Glycerol-3-phosphate acyltransferase

Proteins
Glycerol-3-phosphate dehydrogenase [NAD(+)], cytoplasmic (Gpd1, P13707); Glycerol-3-phosphate dehydrogenase [NAD(+)], cytoplasmic (Gpd1, Q5DTS5); 1-Acyl-sn-glycerol-3-phosphate acyltransferase epsilon (Agpat5, Q9D1E8); 1-acyl-sn-glycerol-3-phosphate acyltransferase epsilon (Agpat5, Q8CGN6); Phosphatidate cytidylyltransferase 2 (Cds2, Q99L43); Phosphatidate cytidylyltransferase 2 (Cds2, Q6NSU1); CDP-diacylglycerol--glycerol-3-phosphate 3-phosphatidyltransferase, mitochondrial (Pgs1, Q8BHF7); CDP-diacylglycerol--glycerol-3-phosphate 3-phosphatidyltransferase, mitochondrial (Pgs1, Q8R4R7); Phosphatidylglycerophosphatase and protein-tyrosine phosphatase 1 (Ptpmt1, Q66GT5); Phosphatidylglycerophosphatase and protein-tyrosine phosphatase 1 (Ptpmt1, Q9D622); Glycerol-3-phosphate acyltransferase; Cardiolipin synthase

Genes in the diagram
Gpam, Crls1

Metabolites
Coenzyme A; Cytidine monophosphate; Cytidine triphosphate; Dihydroxyacetone phosphate; Glycerol 3-phosphate; Hydrogen Ion; Isododecanoyl-CoA; LysoPA(i-12:0/0:0); NAD; NADH; PG(16:0/16:0); Phosphate; Pyrophosphate; Tridecanoyl-CoA; Water

References
PMID 3027100, PMID 3755721, PMID 3015943, PMID 1721057, PMID 16682971, PMID 16141072